Tetrahydrobiopterin metabolism in Escherichia coli KTE182
Subsystem of AGORA2 Escherichia coli KTE182, a genome-scale metabolic model of Escherichia coli KTE182, version 2.01. It holds 3 reactions and 2 genes.

- 6,7-dihydrobiopterin + H+ + NADH -> NAD+ + 5,6,7,8-tetrahydrobiopterin in the cytosol. 6, 7-Dihydropteridine Reductase (EC 1.5.1.34), encoded by A13A_RS17315.
- GTP + H2O -> 7,8-dihydroneopterin 3-triphosphate(4-) + Formate + H+ in the cytosol. GTP Cyclohydrolase I (EC 3.5.4.16), encoded by 1181728.3.2306_1.peg.
- 6,7-dihydrobiopterin + H+ + NADPH -> NADP+ + 5,6,7,8-tetrahydrobiopterin in the cytosol. NADPH:6, 7-Dihydropteridine Oxidoreductase Ec:1.5.1.34, encoded by A13A_RS17315.